One subsystem of AGORA2 Streptococcus agalactiae CCUG 44074, a genome-scale metabolic model of Streptococcus agalactiae CCUG 44074, version 2.01: 24 reactions and 30 genes.

- Acetyl-CoA + L-homoserine <=> O-Acetyl-L-homoserine + Coenzyme A in the cytosol. homoserine O-trans-acetylase (EC 2.3.1.31), no gene assigned. MetaNetX MNXR3046.
- O-Acetyl-L-homoserine + Reduced thioredoxin + thiosulfate(2-) <=> Acetate + proton + L-homocysteine + Sulfite + Oxidized thioredoxin in the cytosol. O-Acetyl-L-homoserine acetate-lyase (EC 2.5.1.49), no gene assigned. MetaNetX MNXR93985.
- O-Acetyl-L-serine + Reduced thioredoxin + thiosulfate(2-) <=> Acetate + L-cysteine + proton + Sulfite + Oxidized thioredoxin in the cytosol. cysteine synthase (Thiosulfate) (EC 2.5.1.47), encoded by SAG0069_RS113010. MetaNetX MNXR82091.
- L-cysteine + Water => Hydrogen sulfide + Ammonium + Pyruvate in the cytosol. Cysteine Desulfhydrase (EC 4.4.1.1), encoded by WP_000568323.1 or SAG0069_RS113500. MetaNetX MNXR82085.
- O-Acetyl-L-serine + Hydrogen sulfide => Acetate + L-cysteine + proton in the cytosol. cysteine synthase (EC 2.5.1.47), encoded by 1105262.3.1555_5.peg. MetaNetX MNXR30965.
- 3-Sulfolactate <=> proton + Pyruvate + Sulfite in the cytosol. 3-sulfolactate bisulfite-lyase, encoded by gloA [WP_001116199.1] or SAG0069_RS113720.
- 3-mercaptopyruvate + Sulfite => Pyruvate + thiosulfate(2-) in the cytosol. 3-Mercaptopyruvate:Cyanide Sulfurtransferase (EC 2.8.1.2), encoded by WP_000009965.1 or SAG0069_RS115120. Rhea 21743; KEGG R03105.
- L-Methionine Sulfoxide + Reduced thioredoxin <=> Water + L-methionine + Oxidized thioredoxin in the cytosol. L-methionine-S-oxide reductase, reversible (EC 1.8.4.13, 1.8.4.14), encoded by SAG0069_RS113845. MetaNetX MNXR83306.
- ATP + Water + L-methionine => S-Adenosyl-L-methionine + hydrogenphosphate + Diphosphate in the cytosol. Methionine Adenosyltransferase (EC 2.5.1.6), encoded by SAG0069_RS116715. Rhea 21083; KEGG R00177; MetaNetX MNXR101407.
- 5 Methyltetrahydropteroyltri L glutamate + S-Adenosyl-L-homocysteine + proton <=> S-Adenosyl-L-methionine + Tetrahydropteroyltri L glutamate in the cytosol. Methyltransferase (EC 2.1.1.-), encoded by SAG0069_RS112530 or WP_000241563.1. MetaNetX MNXR29256.
- 3 S-Adenosyl-L-methionine <=> 3 5-Methylthioadenosine + 4 proton + Nicotianamine in the cytosol. S-adenosyl-L-methionine:S-adenosyl-L-methionine 3-amino-3-carboxypropyltransferase, encoded by SAG0069_RS113010.
- S-Adenosyl-L-methionine + L-homocysteine => S-Adenosyl-L-homocysteine + proton + L-methionine in the cytosol. homocysteine S-methyltransferase (EC 2.1.1.10), encoded by 1105262.3.79.peg. MetaNetX MNXR2929.
- S-Adenosyl-L-homocysteine + Water <=> Adenosine + L-homocysteine in the cytosol. Adenosylhomocysteinase (EC 3.3.1.1), encoded by WP_000158743.1 or SAG0069_RS118480 or WP_000128167.1. MetaNetX MNXR578.
- L-homocysteine + L-serine => L-cystathionine + Water in the cytosol. Cystathionine Beta-Synthase (EC 4.2.1.22), encoded by 1105262.3.1555_5.peg. Rhea 10115; KEGG R01290; MetaNetX MNXR97019.
- L-cystathionine + Water => L-homocysteine + Ammonium + Pyruvate in the cytosol. cystathionine b-lyase (EC 4.4.1.8), encoded by 1105262.3.1458_18.peg. MetaNetX MNXR93712.
- L-homocysteine + S-Methyl-L-methionine => proton + 2 L-methionine in the cytosol. Homocysteine Methyltransferase (EC 2.1.1.10), encoded by SAG0069_RS120125 or WP_000532330.1. MetaNetX MNXR2930.
- 5-Methyltetrahydrofolate + L-homocysteine <=> proton + L-methionine + 5,6,7,8-Tetrahydrofolate in the cytosol. 5-MethyltetrahydrofolateL-homocysteine S-methyltransferase (EC 2.1.1.13), no gene assigned. MetaNetX MNXR3495.
- 5 Methyltetrahydropteroyltri L glutamate + L-homocysteine => L-methionine + Tetrahydropteroyltri L glutamate in the cytosol. 5 methyltetrahydropteroyltriglutamate homocysteine S methyltransferase (EC 2.1.1.14), encoded by 1105262.3.1648_18.peg. MetaNetX MNXR7613.
- S-Adenosyl-L-homocysteine + Water <=> Adenine + S-Ribosyl-L-homocysteine in the cytosol. S-adenosylhomocysteine nucleosidase reversible (EC 3.2.2.9), encoded by SAG0069_RS113955 and SAG0069_RS113955. MetaNetX MNXR579.
- S-Ribosyl-L-homocysteine => 4,5-dihydroxy-2,3-pentanedione + L-homocysteine in the cytosol. S-ribosylhomocysteine cleavage enzyme (EC 4.4.1.21), encoded by WP_000159885.1 or SAG0069_RS113145. MetaNetX MNXR4623.
- 3-Mercaptolactate + Nicotinamide adenine dinucleotide <=> proton + 3-mercaptopyruvate + Nicotinamide adenine dinucleotide - reduced in the cytosol. 3-Mercaptolactate:NAD+ Oxidoreductase (EC 1.1.1.27), encoded by QOR44_RS04470 [WP_000127487.1] or WP_000197052.1 or SAG0069_RS117190 or SAG0069_RS112750. MetaNetX MNXR69411.
- hydrogen cyanide + 3-mercaptopyruvate => proton + Pyruvate + thiocyanate in the cytosol. 3-Mercaptopyruvate Sulfurtransferase (EC 2.8.1.2), encoded by WP_000009965.1 or SAG0069_RS115120. KEGG R03106; MetaNetX MNXR101422.
- Acetyl-CoA + L-serine => O-Acetyl-L-serine + Coenzyme A in the cytosol. Serine acetyltransferase (EC 2.3.1.30), encoded by 1105262.3.1995_1.peg. MetaNetX MNXR4808.
- L-serine => Ammonium + Pyruvate in the cytosol. L-Serine Ammonia-Lyase Ec:4.3.1.17, encoded by SAG0069_RS119055 and SAG0069_RS119050. MetaNetX MNXR84190.

Subsystem: Methionine and cysteine metabolism